AGORA2 Cutibacterium acnes HL050PA3: Flavonoid, isoflavonoid, and polyphenol metabolism
Organism: Cutibacterium acnes HL050PA3
18 reactions and 19 genes.

1. S-Adenosyl-L-methionine:zymosterol C-methyltransferase (AMZMT)
   S-Adenosyl-L-methionine + zymosterol <-> S-Adenosyl-L-homocysteine + Fecosterol + H+  (cytosol)
   Genes: WP_002514671.1 or HMPREF9600_RS00945

2. S-Adenosyl-L-methionine: Cycloartenol Methyltransferase (CARTNLMT)
   S-Adenosyl-L-methionine + Cycloartenol <-> 24-Methylenecycloartanol + S-Adenosyl-L-homocysteine + H+  (cytosol)
   Genes: HMPREF9600_RS00945 or WP_002514671.1

3. Deoxylimonate A-ring-lactonohydrolase (DOLH)
   Deoxylimonate + H2O <-> Deoxylimononic acid D-ring-lactone + H+  (cytosol)
   Genes: WP_002518388.1 or WP_002515422.1 or WP_073860679.1 or HMPREF9600_RS04825 or HMPREF9600_RS07760 or HMPREF9600_RS04830

4. Gamma-Coniceine reductase (GCNCNR)
   gamma-Coniceine + NADPH <-> Coniine + NADP+  (cytosol)
   Genes: WP_002525094.1

5. hydroxycinnamoyl-CoA:anthocyanidin 3,5-diglucoside 5-O-glucoside-6-O-hydroxycinnamoyltransferase (HCCOAHCLT)
   Caffeoyl-CoA + Pelargonidin 3,5-di-beta-D-glucoside <-> CoA + H+ + Pelargonidin 3-glucoside 5-caffeoylglucoside  (cytosol)
   Genes: HMPREF9600_RS03335 or HMPREF9600_RS08195

6. hydroxycinnamoyl-CoA:anthocyanidin 3,5-diglucoside 5-O-glucoside-6-O-hydroxycinnamoyltransferase (HCCOAHCMLT)
   Caffeoyl-CoA + Delphinidin 3,5-diglucoside <-> CoA + Delphinidin 3-glucoside 5-caffoyl-glucoside + H+  (cytosol)
   Genes: HMPREF9600_RS03335 or HMPREF9600_RS08195

7. hydroxycinnamoyl-CoA:anthocyanidin 3,5-diglucoside 5-O-glucoside-6-O-hydroxycinnamoyltransferase (HCCOAHCT)
   4-coumaroyl-CoA(4-) + Pelargonidin 3,5-di-beta-D-glucoside <-> Pelargonidin 3-O-beta-D-glucoside 5-O-(6-coumaroyl-beta-D-glucoside) + CoA  (cytosol)
   Genes: HMPREF9600_RS03335 or HMPREF9600_RS08195

8. hydroxycinnamoyl-CoA:anthocyanidin 3,5-diglucoside 5-O-glucoside-6-O-hydroxycinnamoyltransferase (HCLCOAHCT)
   4-coumaroyl-CoA(4-) + Delphinidin 3,5-diglucoside <-> Delphinidin 3-O-beta-D-glucoside 5-O-(6-coumaroyl-beta-D-glucoside) + CoA  (cytosol)
   Genes: HMPREF9600_RS03335 or HMPREF9600_RS08195

9. hydroxycinnamoyl-CoA:anthocyanidin 3,5-diglucoside 5-O-glucoside-6-O-hydroxycinnamoyltransferase (HCMLCOAHCLT)
   Caffeoyl-CoA + Cyanin <-> Cyanidin 3-glucoside 5-caffeoylglucoside + CoA + H+  (cytosol)
   Genes: HMPREF9600_RS08195 or HMPREF9600_RS03335

10. hydroxycinnamoyl-CoA:anthocyanidin 3,5-diglucoside 5-O-glucoside-6-O-hydroxycinnamoyltransferase (HCMLCOAHCT)
   4-coumaroyl-CoA(4-) + Cyanin <-> Cyanidin 3-O-beta-D-glucoside 5-O-(6-coumaroyl-beta-D-glucoside) + CoA  (cytosol)
   Genes: HMPREF9600_RS03335 or HMPREF9600_RS08195

11. 2-hydroxy-2,3-dihydrodaidzein:NADP+ 2-oxidoreductase (HDHOR)
   2-Hydroxydihydrodaidzein + NADP+ <-> 2-Hydroxydaidzein + H+ + NADPH  (cytosol)
   Genes: WP_002515063.1

12. Malonyl-CoA:anthranilate N-malonyltransferase (MCOAMT)
   anthranilate + Malonyl-CoA <-> CoA + N-Malonylanthranilate  (cytosol)
   Genes: HMPREF9600_RS04665 or WP_002515195.1

13. (R)-mandelate:NAD+ 2-oxidoreductase (MNDLTOR)
   NAD+ + (R)-Mandelate <-> Benzoylformate + H+ + NADH  (cytosol)
   Genes: WP_002517116.1 or HMPREF9600_RS09210

14. (R)-(+)-Citronellal:NAD+ Oxidoreductase (RCTRNLOR)
   H2O + NAD+ + (R)-(+)-Citronellal <-> Citronellate + 2 H+ + NADH  (cytosol)
   Genes: HMPREF9600_RS09210 or WP_002517116.1

15. (S)-(-)-Citronellal:NAD+ Oxidoreductase (SCTRNLOR)
   H2O + NAD+ + (S)-3,7-Dimethyloct-6-enal <-> Citronellate + 2 H+ + NADH  (cytosol)
   Genes: WP_002517116.1 or HMPREF9600_RS09210

16. UDPglucose:gibberellin 2-O-beta-D-glucosyltransferase (UDPGBGT)
   Gibberellin 3 + UDPglucose <-> Gibberellin 2-O-beta-D-glucoside + H+ + UDP  (cytosol)
   Genes: WP_002525869.1

17. violaxanthin-neoxanthin isomerase (epoxide-opening) (VXNTHNNI)
   Violaxanthin <-> Neoxanthin  (cytosol)
   Genes: WP_002517204.1 or HMPREF9600_RS08995

18. violaxanthin-neoxanthin isomerase (epoxide-opening) (VXTHNNXI)
   9-cis-Neoxanthin <-> 9-cis-Violaxanthin  (cytosol)
   Genes: WP_002517204.1 or HMPREF9600_RS08995